A KEGG organism pathway
Organism: Alteromonas mediterranea MED64 (Prokaryotes > Bacteria > other Gammaproteobacteria > Alteromonas)
Derived from the reference map by orthology, which does not show that the pathway is active here.

Reactions:
L-Glutamate => L-Glutamyl 5-phosphate. ATP + L-Glutamate <=> ADP + L-Glutamyl 5-phosphate (R00239, EC 2.7.2.11). Catalysed by glutamate 5-kinase: I533_09145, I533_18945.
L-Glutamyl 5-phosphate => L-Glutamate 5-semialdehyde. L-Glutamate 5-semialdehyde + Orthophosphate + NADP+ <=> L-Glutamyl 5-phosphate + NADPH + H+ (R03313, EC 1.2.1.41). Catalysed by glutamate-5-semialdehyde dehydrogenase: I533_09150.

The pathway described above: Carbapenem biosynthesis - Alteromonas mediterranea MED64
KEGG pathway amag00332
Class: Metabolism > Biosynthesis of other secondary metabolites

Carbapenems are broad-spectrum beta-lactam antibiotics, which are often considered as the antibiotics of last resort. A naturally occurring carbapenem, thienamycin, was first discovered in Streptomyces cattleya. This diagram shows how a simple carbapenem, carbapenem-3-carboxylate, is synthesized from malonyl-CoA and pyrroline-5-carboxylate. For structurally complex carbapenems, such as thienamycin, olivanic acid, epi-thienamycin and carbapenems of the OA-6129 group, uncertainty remains about the mechanism and timing for the inversion of the C-5 carbapenam bridgehead, the desaturation of the C-2/C-3 bond and the attachment of the C-2 and C-6 side chains.
